1437007.3 (emmamglass/Bacterial_Pathogens_GENRE_Database): Arginine and proline metabolism
Organism: Streptococcus pyogenes STAB902
13 reactions and 14 genes.
The model file names no subsystems; reactions are grouped by the subsystem or pathway that their identifiers have in BiGG, VMH, KEGG or MetaCyc, so a group may be only a fragment of its pathway.
Gene identifiers with a prefix, such as crs:FQB35_12790, appear to be sequence matches in KEGG and can belong to other species.

reaction | equation | compartment | EC | gene rule | PMID
Creatinine amidohydrolase | Creatinine + H2O <-> Creatine | cytosol | 3.5.2.10 | crs:FQB35_12790 | -
L-Ornithine Ammonia-Lyase (Cyclizing; L-Proline-Forming) | Ornithine -> L-Proline + NH3 | cytosol | 4.3.1.12 | car:cauri_1343 | -
Proline Racemase | L-Proline -> D-Proline | cytosol | 5.1.1.4 | hdi:HDIA_0807 | -
1-pyrroline-5-carboxylate reductase | NADP + L-Proline <-> 1-Pyrroline-5-carboxylate + NADPH + 2 H+ | cytosol | 1.5.1.2 | fpla:A4U99_07255 or spg:SpyM3_0088 | -
1-pyrroline-5-carboxylate reductase | NAD + L-Proline <-> NADH + 2 H+ + 1-Pyrroline-5-carboxylate | cytosol | 1.5.1.2 | fpla:A4U99_07255 or spg:SpyM3_0088 | -
ATP-L-glutamate 5-phosphotransferase | ATP + L-Glutamate <-> L-Glutamyl 5-phosphate + ADP | cytosol | 2.7.2.11 | spg:SpyM3_1407 | -
Glutamate-5-Semialdehyde Dehydrogenase, Glyoxysome | NADPH + H+ + L-Glutamyl 5-phosphate -> L-Glutamate5-semialdehyde + NADP + Phosphate | cytosol | 1.2.1.41 | sph:MGAS10270_Spy1488 or spg:SpyM3_1406 | -
4-Guanidinobutanamide amidohydrolase | 4-Guanidinobutanamide + H2O -> 4-Guanidinobutanoate + NH3 | cytosol | 3.5.1.4 | spg:SpyM3_0618 or lagg:B0E33_10030 or vei:Veis_0353 | -
Urea-1-carboxylate amidohydrolase | Allophanate + H2O + 3 H+ -> 2 CO2 + 2 NH3 | cytosol | 3.5.1.54 | ndp:E2C04_14660 | -
HPROa | trans-4-Hydroxy-L-proline + NAD <-> 3-Hydroxy-L-1-pyrroline-5-carboxylate + NADH + 2 H+ | cytosol | 1.5.1.2 | fpla:A4U99_07255 or spg:SpyM3_0088 | -
L-hydroxyproline dehydrogenase (NADP) | NADP + trans-4-Hydroxy-L-proline <-> NADPH + 2 H+ + 3-Hydroxy-L-1-pyrroline-5-carboxylate | cytosol | 1.5.1.2 | fpla:A4U99_07255 or spg:SpyM3_0088 | -
Carbamoyl-phosphate:L-ornithine carbamoyltransferase | Ornithine + Carbamoylphosphate -> Citrulline + Phosphate + H+ | cytosol | 2.1.3.3 | spy:SPy_1544 | -
ARGININE-DEIMINASE-RXN | H2O + L-Arginine -> NH3 + Citrulline | cytosol | 3.5.3.6 | spg:SpyM3_1196 | -